One subsystem of AGORA2 Bacillus licheniformis ATCC 14580, a genome-scale metabolic model of Bacillus licheniformis ATCC 14580, version 2.01: 25 reactions and 32 genes.

1. Deoxyribokinase, EC 2.7.1.15
   ATP + 2-deoxy-D-ribose -> 2-deoxy-D-ribose 5-phosphate(2-) + ADP + H+  (cytosol)
   Genes: g.649.peg.3231

2. 2-Deoxy-D-ribose-5-phosphate acetaldehyde-lyase, EC 4.1.2.4
   2-deoxy-D-ribose 5-phosphate(2-) <-> Acetaldehyde + Glyceraldehyde 3-phosphate  (cytosol)
   Genes: g.649.peg.3883 or g.649.peg.1105

3. 2-dehydro-3-deoxy-D-gluconate-6-phosphate, EC 4.1.2.14
   2-Dehydro-3-deoxy-D-gluconate 6-phosphate <-> Glyceraldehyde 3-phosphate + Pyruvate  (cytosol)
   Genes: 279010.5.peg.3286 or 279010.5.peg.3973

4. Transaldolase, EC 2.2.1.2
   Glyceraldehyde 3-phosphate + Sedoheptulose 7-phosphate <-> D-Erythrose 4-phosphate + D-Fructose 6-phosphate  (cytosol)
   Genes: 279010.5.peg.4054 or 279010.5.peg.4096

5. Sedoheptulose 1,7-bisphosphate D-glyceraldehyde-3-phosphate-lyase, EC 4.1.2.13
   Sedoheptulose 1,7-bisphosphate <-> Dihydroxyacetone phosphate + D-Erythrose 4-phosphate  (cytosol)
   Genes: g.649.peg.3205

6. Transketolase, EC 2.2.1.1
   D-Erythrose 4-phosphate + D-xylulose 5-phosphate(2-) <-> D-Fructose 6-phosphate + Glyceraldehyde 3-phosphate  (cytosol)
   Genes: 279010.5.peg.2734 or 279010.5.peg.582 or 279010.5.peg.583

7. Transketolase, EC 2.2.1.1
   alpha-D-Ribose 5-phosphate + D-xylulose 5-phosphate(2-) <-> Glyceraldehyde 3-phosphate + Sedoheptulose 7-phosphate  (cytosol)
   Genes: 279010.5.peg.2734 or 279010.5.peg.582 or 279010.5.peg.583

8. ATPSedoheptulose 7-phosphate 1-phosphotransferase, EC 2.7.1.11
   ATP + Sedoheptulose 7-phosphate -> ADP + H+ + Sedoheptulose 1,7-bisphosphate  (cytosol)
   Genes: g.649.peg.2141 or g.649.peg.1241

9. 2-Deoxy-D-Ribose 1-Phosphate 1, 5-Phosphomutase Ec:5.4.2.7
   2-Deoxy-D-ribose 1-phosphate <-> 2-deoxy-D-ribose 5-phosphate(2-)  (cytosol)
   Genes: g.649.peg.1314 or g.649.peg.1853

10. beta-D-Glucose-6-phosphateNADP+ 1-oxoreductase, EC 1.1.1.49
   beta-D-glucose 6-phosphate + NADP+ <-> 6-phospho-D-glucono-1,5-lactone + H+ + NADPH  (cytosol)
   Genes: 279010.5.peg.400

11. 6-Phosphogluconolactonase, EC 3.1.1.31
   6-phospho-D-glucono-1,5-lactone + H2O -> 6-Phospho-D-gluconate + H+  (cytosol)
   Genes: 279010.5.peg.4022

12. Phosphogluconate Dehydrogenase, EC 1.1.1.351, 1.1.1.44
   6-Phospho-D-gluconate + NADP+ -> CO2 + NADPH + D-ribulose 5-phosphate(2-)  (cytosol)
   Genes: 279010.5.peg.3747 or 279010.5.peg.412

13. Ribulose 5-Phosphate 3-Epimerase, EC 5.1.3.1
   D-ribulose 5-phosphate(2-) <-> D-xylulose 5-phosphate(2-)  (cytosol)
   Genes: g.649.peg.103

14. Ribose-5-Phosphate Isomerase, EC 5.3.1.6
   alpha-D-Ribose 5-phosphate <-> D-ribulose 5-phosphate(2-)  (cytosol)
   Genes: 279010.5.peg.4075

15. phosphogluconate dehydrogenase, NAD-dependent
   6-Phospho-D-gluconate + NAD+ -> CO2 + NADH + D-ribulose 5-phosphate(2-)  (cytosol)
   Genes: g.649.peg.3284 or g.649.peg.1352

16. glucose 6-phosphate dehydrogenase
   D-Glucose 6-phosphate + NADP+ -> 6-phospho-D-glucono-1,5-lactone + H+ + NADPH  (cytosol)
   Genes: 279010.5.peg.400

17. gluconokinase, EC 2.7.1.12
   ATP + D-gluconate -> 6-Phospho-D-gluconate + ADP + H+  (cytosol)
   Genes: g.649.peg.3094 or g.649.peg.3094

18. beta-D-Glucose:NAD+ 1-oxoreductase, EC 1.1.1.47
   beta D-glucose + NAD+ <-> Gluconolactone + H+ + NADH  (cytosol)
   Genes: 279010.5.peg.2194 or 279010.5.peg.411

19. beta-D-Glucose:NADP+ 1-oxoreductase, EC 1.1.1.47
   beta D-glucose + NADP+ <-> Gluconolactone + H+ + NADPH  (cytosol)
   Genes: 279010.5.peg.2194 or 279010.5.peg.411

20. Phosphopentomutase, EC 5.4.2.-, 5.4.2.2, 5.4.2.7
   alpha-D-Ribose 1-phosphate <-> alpha-D-Ribose 5-phosphate  (cytosol)
   Genes: g.649.peg.1314 or g.649.peg.4431 or g.649.peg.1853

21. Phosphoribosylpyrophosphate Synthetase, EC 2.7.6.1
   ATP + alpha-D-Ribose 5-phosphate <-> AMP + H+ + 5-Phospho-alpha-D-ribose 1-diphosphate  (cytosol)
   Genes: g.649.peg.3669

22. Ribokinase, EC 2.7.1.15
   ATP + D-ribose -> ADP + H+ + alpha-D-Ribose 5-phosphate  (cytosol)
   Genes: g.649.peg.3231

23. D-Ribulokinase, EC 2.7.1.47
   ATP + D-ribulose -> ADP + H+ + D-ribulose 5-phosphate(2-)  (cytosol)
   Genes: (g.649.peg.2774 or g.649.peg.1879) or g.649.peg.3116

24. L-ribulokinase (L-ribulose), EC 2.7.1.16
   ATP + L-Ribulose -> ADP + H+ + L-Ribulose 5-phosphate  (cytosol)
   Genes: g.649.peg.1879 or g.649.peg.2774

25. Xylulokinase, EC 2.7.1.17
   ATP + D-xylulose -> ADP + H+ + D-xylulose 5-phosphate(2-)  (cytosol)
   Genes: g.649.peg.3932

Genes: g.649.peg.3231, g.649.peg.3883, g.649.peg.1105, 279010.5.peg.3286, 279010.5.peg.3973, g.649.peg.3205, 279010.5.peg.400, 279010.5.peg.3747, 279010.5.peg.412, g.649.peg.3284, g.649.peg.1352, g.649.peg.3094, 279010.5.peg.2194, 279010.5.peg.411, g.649.peg.2141, g.649.peg.1241, 279010.5.peg.4022, g.649.peg.1314, g.649.peg.4431, g.649.peg.1853, g.649.peg.3669, g.649.peg.2774, g.649.peg.1879, g.649.peg.3116, g.649.peg.103, 279010.5.peg.4075, 279010.5.peg.4054, 279010.5.peg.4096, 279010.5.peg.2734, 279010.5.peg.582, 279010.5.peg.583, g.649.peg.3932

Subsystem: Pentose phosphate pathway